Cardiolipin Biosynthesis CL(18:1(9Z)/18:2(9Z,12Z)/18:0/18:1(9Z)) (SMP0653013)

Organism: Rattus norvegicus
Category: Metabolite Pathway / Metabolic
Propagated by homology from SMP0214814

Description
Cardiolipin (CL) is an important component of the inner mitochondrial membrane where it constitutes about 20% of the total lipid composition. It is essential for the optimal function of numerous enzymes that are involved in mitochondrial energy metabolism (Wikipedia). Cardiolipin biosynthesis occurs mainly in the mitochondria, but there also exists an alternative synthesis route for CDP-diacylglycerol that takes place in the endoplasmic reticulum. This second route may supplement this pathway. All membrane-localized enzymes are coloured dark green in the image. First, dihydroxyacetone phosphate (or glycerone phosphate) from glycolysis is used by the cytosolic enzyme glycerol-3-phosphate dehydrogenase [NAD(+)] to synthesize sn-glycerol 3-phosphate. Second, the mitochondrial outer membrane enzyme glycerol-3-phosphate acyltransferase esterifies an acyl-group to the sn-1 position of sn-glycerol 3-phosphate to form 1-acyl-sn-glycerol 3-phosphate (lysophosphatidic acid or LPA). Third, the enzyme 1-acyl-sn-glycerol-3-phosphate acyltransferase converts LPA into phosphatidic acid (PA or 1,2-diacyl-sn-glycerol 3-phosphate) by esterifying an acyl-group to the sn-2 position of the glycerol backbone. PA is then transferred to the inner mitochondrial membrane to continue cardiolipin synthesis. Fourth, magnesium-dependent phosphatidate cytidylyltransferase catalyzes the conversion of PA into CDP-diacylglycerol. Fifth, CDP-diacylglycerol--glycerol-3-phosphate 3-phosphatidyltransferase synthesizes phosphatidylglycerophosphate (PGP). Sixth, phosphatidylglycerophosphatase and protein-tyrosine phosphatase dephosphorylates PGP to form phosphatidylglycerol (PG). Last, cardiolipin synthase catalyzes the synthesis of cardiolipin by transferring a phosphatidyl group from a second CDP-diacylglycerol to PG. It requires a divalent metal cation cofactor.

References
PMID 15057822, PMID 22673903, PMID 15489334, PMID 15632090